One subsystem of B_fragilis_HM_20 (behzadk/ParaGEM), a genome-scale metabolic model of an organism or community that the file does not name: 3 reactions and 3 genes.
The model file names no subsystems; reactions are grouped by the subsystem or pathway that their identifiers have in BiGG, VMH, KEGG or MetaCyc, so a group may be only a fragment of its pathway.

reaction | equation | compartment | EC | gene rule | PMID
Butyrate kinase | ATP + Butyrate (n-C4:0) -> ADP + Butanoyl phosphate | cytosol | 2.7.2.7 | EFR55508_1 | -
Phosphate butyryltransferase | Butanoyl-CoA + Phosphate <-> Coenzyme A + Butanoyl phosphate | cytosol | 2.3.1.19 | EFR55507_1 | -
HCO3 equilibration reaction | CO2 + H2O <-> H+ + Bicarbonate | cytosol | 4.2.1.1 | EFR54700_1 (can also be spontaneous) | -

Subsystem: Butanoate metabolism